One subsystem of Path2Models BMID000000140866, a genome-scale metabolic model of Calditerrivibrio nitroreducens (strain DSM 19672 / NBRC 101217 / Yu37-1): 5 reactions and 9 genes.
The model assigns no subsystems; reactions are grouped by the KEGG pathway of their KEGG reaction, so a group may be only a fragment of its pathway. Arrows are two-way because the pipeline did not curate directions.

- H2O + citraconate(2-) <-> D-erythro-3-methylmalate(2-) in the intracellular. R03898 (EC 4.2.1.35), encoded by Calni_2034 or Calni_2035.
- NADH(2-) + CO(2) + 2-oxobutanoate <-> D-erythro-3-methylmalate(2-) + NAD(+) in the intracellular. (2R,3S)-3-methylmalate:NAD+ oxidoreductase (EC 1.1.1.85, 1.1.1.n5), encoded by Calni_1247.
- H2O + citraconate(2-) <-> D-citramalate(2-) in the intracellular. (R)-2-Methylmalate hydro-lyase (EC 4.2.1.35), encoded by Calni_2034 or Calni_2035.
- H(+) + 2 pyruvate <-> CO(2) + 2-acetyllactate in the intracellular. pyruvate:pyruvate acetaldehydetransferase (decarboxylating) (EC 2.2.1.6, 4.1.3.18), encoded by Calni_0831 or Calni_0832 or MetaCyc_GHD1_848_MONOMER or MetaCyc_GHD1_849_MONOMER.
- CoA + itaconate(2-) + ATP <-> itaconyl-CoA(5-) + ADP + phosphate in the intracellular. Itaconate:CoA ligase (ADP-forming) (EC 6.2.1.5), encoded by Calni_0353 or Calni_0354.

Subsystem: C5-Branched dibasic acid metabolism